Helicobacter pylori 26695 (SystemsBioinformatics/cbmpy), a genome-scale metabolic model of Helicobacter pylori 26695: subsystems with one or two reactions

Glyoxylate Metabolism
- L 4 Hydroxyglutamate semialdehyde + H2O + Nicotinamide adenine dinucleotide <-> L erythro 4 Hydroxyglutamate + 2 H+ + Nicotinamide adenine dinucleotide - reduced in the cytosol. 4HGLSD (EC 1.2.1, 1.2.1.88), encoded by HP0056.

Chorismate Metabolism
- Chorismate + Ammonium -> Anthranilate + H2O + H+ + Pyruvate in the cytosol. Anthranilate synthase 2 (EC 4.1.3.27), encoded by HP1282 and HP1281.

Asparagine Metabolism
- L-Asparagine + H2O -> L-Aspartate + Ammonium in the cytosol. L-asparaginase (EC 3.5.1.1, 3.5.1.38, 3.5.5.4), encoded by HP0723.
- L-Aspartate + ATP + Ammonium -> AMP + L-Asparagine + H+ + Diphosphate in the cytosol. Asparagine synthetase (EC 6.3.1.1, 6.3.5.4), encoded by HP0723.

Phenylalanine biosynthesis
- Chorismate -> Prephenate in the cytosol. Chorismate mutase (EC 5.4.99.5), encoded by HP0291.

Entner-Doudouroff Pathway
- 6-Phospho-D-gluconate -> 2-Dehydro-3-deoxy-D-gluconate 6-phosphate + H2O in the cytosol. 6-phosphogluconate dehydratase (EC 4.2.1.12), encoded by HP1100.
- 2-Dehydro-3-deoxy-D-gluconate 6-phosphate -> Glyceraldehyde 3-phosphate + Pyruvate in the cytosol. 2-dehydro-3-deoxy-phosphogluconate aldolase (EC 4.1.2.14, 4.1.2.55), encoded by HP1099.

Proline Biosynthesis
- L-Glutamate 5-semialdehyde <-> 1-Pyrroline-5-carboxylate + H2O + H+ in the cytosol. L-glutamate 5-semialdehyde dehydratase (spontaneous), no gene assigned.
- 1-Pyrroline-5-carboxylate + 2 H+ + Nicotinamide adenine dinucleotide phosphate - reduced -> Nicotinamide adenine dinucleotide phosphate + L-Proline in the cytosol. Pyrroline-5-carboxylate reductase (EC 1.5.1.2), encoded by HP1158.

Gln Biosynthesis
- ATP + L-Glutamate + Ammonium -> ADP + L-Glutamine + H+ + Phosphate in the cytosol. Glutamine synthetase (EC 6.3.1.2), encoded by HP0512.

Val Metabolism
- (S)-2-Acetolactate + H+ + Nicotinamide adenine dinucleotide phosphate - reduced -> (R)-2,3-Dihydroxy-3-methylbutanoate + Nicotinamide adenine dinucleotide phosphate in the cytosol. Acetohydroxy acid isomeroreductase, encoded by HP0330.

Ile Metabolism
- (S)-2-Aceto-2-hydroxybutanoate + H+ + Nicotinamide adenine dinucleotide phosphate - reduced -> (R)-2,3-Dihydroxy-3-methylpentanoate + Nicotinamide adenine dinucleotide phosphate in the cytosol. Ketol-acid reductoisomerase (2-Acetolactate) (EC 1.1.1.86), encoded by HP0330.

dGTP Biosynthesis
- GDP + Reduced thioredoxin -> DGDP + H2O + Oxidized thioredoxin in the cytosol. Ribonucleoside-diphosphate reductase (GDP) (EC 1.17.4.1), encoded by HP0680 and nrdF.
- ATP + DGDP <-> ADP + DGTP in the cytosol. Nucleoside-diphosphate kinase (ATP:dGDP) (EC 2.7.4.6), encoded by ndk.

dUTP Biosynthesis
- Reduced thioredoxin + UDP -> DUDP + H2O + Oxidized thioredoxin in the cytosol. Ribonucleoside-diphosphate reductase (UDP) (EC 1.17.4.1), encoded by HP0680 and nrdF.
- ATP + DUDP <-> ADP + DUTP in the cytosol. Nucleoside-diphosphate kinase (ATP:dUDP) (EC 2.7.4.6), encoded by ndk.

dCTP Biosynthesis
- CDP + Reduced thioredoxin -> DCDP + H2O + Oxidized thioredoxin in the cytosol. Ribonucleoside-diphosphate reductase (CDP) (EC 1.17.4.1), encoded by HP0680 and nrdF.
- ATP + DCDP <-> ADP + DCTP in the cytosol. Nucleoside-diphosphate kinase (ATP:dCDP) (EC 2.7.4.6), encoded by ndk.

dATP Biosynthesis
- ADP + Reduced thioredoxin -> DADP + H2O + Oxidized thioredoxin in the cytosol. Ribonucleoside-diphosphate reductase (ADP) (EC 1.17.4.1), encoded by HP0680 and nrdF.
- ATP + DADP <-> ADP + DATP in the cytosol. Nucleoside-diphosphate kinase (ATP:dADP) (EC 2.7.4.6), encoded by ndk.

Peroxynitrite
- Nitric oxide + Superoxide anion -> Nitrate in the cytosol. NO, no gene assigned.

Nitrite Metabolism
- Nitrate + Reduced thioredoxin -> H2O + Nitrite + Oxidized thioredoxin in the cytosol. NTRARz, encoded by HP1563.

Salvage pathway of XTP
- Phosphate + Xanthosine <-> Alpha-D-Ribose 1-phosphate + Xanthine in the cytosol. Purine-nucleoside phosphorylase (Xanthosine) (EC 2.4.2.-, 2.4.2.1), encoded by HP1178.
- 5-Phospho-alpha-D-ribose 1-diphosphate + Xanthine -> Diphosphate + Xanthosine 5'-phosphate in the cytosol. Xanthine phosphoribosyltransferase (EC 2.4.2.22, 2.4.2.8), encoded by HP0735.

Serine Metabolism
- L-Serine -> Ammonium + Pyruvate in the cytosol. L-serine deaminase (EC 4.3.1.15, 4.3.1.17, 4.3.1.19), encoded by HP0132.

Tyrosine Biosynthesis
- 2-Oxoglutarate + L-Tyrosine <-> 3-(4-Hydroxyphenyl)pyruvate + L-Glutamate in the cytosol. Tyrosine transaminase (EC 2.6.1.1, 2.6.1.5, 2.6.1.57), encoded by HP0672.